Propanoate metabolism in Lacticaseibacillus rhamnosus
Subsystem of Lactobacillus rhamnosus strain 943_LRHA (Tjmoutinho/Lactobacillus), a genome-scale metabolic model of Lacticaseibacillus rhamnosus. It holds 8 reactions and 11 genes.
The model file names no subsystems; reactions are grouped by the subsystem or pathway that their identifiers have in BiGG, VMH, KEGG or MetaCyc, so a group may be only a fragment of its pathway.

reaction | equation | compartment | EC | gene rule | PMID
(S)-2-Methyl-3-oxopropanoyl-CoA:pyruvate carboxyltransferase | Pyruvate + D-methylmalonyl-CoA <-> Oxaloacetate + Propionyl-CoA | cytosol | 2.1.3.1 | 47715__SBML_DOTvSBML_DOT__peg_._2599 | -
Malonyl-CoA:pyruvate carboxytransferase | Pyruvate + Malonyl-CoA <-> Acetyl-CoA + Oxaloacetate | cytosol | 2.1.3.1 | 47715__SBML_DOTvSBML_DOT__peg_._2599 | -
propanoyl-CoA:formate C-propanoyltransferase | CoA + 2-Oxobutyrate <-> Formate + Propionyl-CoA | cytosol | 2.3.1.-, 2.3.1.54 | 47715__SBML_DOTvSBML_DOT__peg_._1608 | -
propanoyl-CoA:phosphate propanoyltransferase | Phosphate + Propionyl-CoA <-> CoA + Propionyl phosphate | cytosol | 2.3.1.-, 2.3.1.222, 2.3.1.8 | 47715__SBML_DOTvSBML_DOT__peg_._2369 | -
ATP:propanoate phosphotransferase | ATP + Propionate <-> ADP + Propionyl phosphate | cytosol | 2.7.2.1, 2.7.2.15 | 47715__SBML_DOTvSBML_DOT__peg_._2824 or 47715__SBML_DOTvSBML_DOT__peg_._974 | -
3-oxopropanoate:NADP+ oxidoreductase (CoA-malonylating) | NADP + CoA + 3-Oxopropanoate <-> NADPH + H+ + Malonyl-CoA | cytosol | 1.2.1.-, 1.2.1.18, 1.2.1.75 | 47715__SBML_DOTvSBML_DOT__peg_._1014 | -
(S)-Methylmalonyl-CoA hydrolase | H2O + D-methylmalonyl-CoA <-> CoA + H+ + Methylmalonate | cytosol | 3.1.2.17 | 47715__SBML_DOTvSBML_DOT__peg_._952 | -
2-Hydroxybutyrate:NAD+ oxidoreductase | NAD + 2-Hydroxybutyrate <-> NADH + H+ + 2-Oxobutyrate | cytosol | 1.1.1.27 | 47715__SBML_DOTvSBML_DOT__peg_._2357 or 47715__SBML_DOTvSBML_DOT__peg_._262 or 47715__SBML_DOTvSBML_DOT__peg_._2989 or 47715__SBML_DOTvSBML_DOT__peg_._874 | -